One subsystem of AGORA2 Staphylococcus aureus subsp aureus 58 424, a genome-scale metabolic model of Staphylococcus aureus subsp aureus 58 424, version 2.01: 5 reactions and 4 genes.

- ATP + proton + Propionate → Propinol adenylate + Diphosphate in the cytosol. Propanoate:CoA ligase (AMP-forming) irreversible, encoded by SCAG_RS16570.
- Propinol adenylate + Coenzyme A ⇌ AMP + proton + Propanoyl-CoA in the cytosol. Propinol Adenylate:Coa Ligase (AMP-Forming) Ec:6.2.1.17 Ec:6.2.1.1, encoded by SCAG_RS16570.
- ATP + D-glycerate → 3-Phospho-D-glycerate + ADP + proton in the cytosol. ATP:(R)-Glycerate 3-Phosphotransferase Ec:2.7.1.31, encoded by SCAG_RS11790 or SCAG_RS07225.
- Isocitrate + Nicotinamide adenine dinucleotide phosphate ⇌ oxalatosuccinate(3-) + proton + Nicotinamide adenine dinucleotide phosphate - reduced in the cytosol. Isocitrate:NADP+ Oxidoreductase (Decarboxylating) Ec:1.1.1.42, encoded by SCAG_RS16380.
- oxalatosuccinate(3-) + proton → 2-Oxoglutarate + Carbon dioxide in the cytosol. Oxalosuccinate:NADP+ Oxidoreductase (Decarboxylating) Ec:1.1.1.42, encoded by SCAG_RS16380.

Genes: SCAG_RS16380, SCAG_RS16570, SCAG_RS11790, SCAG_RS07225

Subsystem: Unassigned